One subsystem of AGORA2 Helicobacter pylori OK113, a genome-scale metabolic model of Helicobacter pylori OK113, version 2.01: 7 reactions and 10 genes.
Reactions are grouped by the subsystem they have in other AGORA2 strains.

1. hydroxyethylthiazole kinase, EC 2.7.1.50
   4-Methyl-5-(2-hydroxyethyl)-thiazole + ATP -> 4-Methyl-5-(2-phosphoethyl)-thiazole + ADP + proton  (cytoplasm)
   Genes: WP_015427953.1 or HPOK113_RS04365

2. thiamine-phosphate diphosphorylase, EC 2.5.1.3
   2-Methyl-4-amino-5-hydroxymethylpyrimidine diphosphate + 4-Methyl-5-(2-phosphoethyl)-thiazole + proton -> Diphosphate + Thiamin monophosphate  (cytoplasm)
   Genes: HPOK113_RS04355

3. Thiamine-phosphate diphosphorylase
   2-Methyl-4-amino-5-hydroxymethylpyrimidine diphosphate + 4-Methyl-5-[2-(phosphonooxy)ethyl]-1,3-thiazole-2-carboxylate + 2 proton <-> Carbon dioxide + Diphosphate + Thiamin monophosphate  (cytoplasm)
   Genes: 1248725.3.930_5.peg

4. hydroxymethylpyrimidine kinase (ATP), EC 2.7.1.49
   4-Amino-5-hydroxymethyl-2-methylpyrimidine + ATP -> 4-Amino-2-methyl-5-phosphomethylpyrimidine + ADP + proton  (cytoplasm)
   Genes: HPOK113_RS04360

5. phosphomethylpyrimidine kinase, EC 2.7.4.7
   4-Amino-2-methyl-5-phosphomethylpyrimidine + ATP -> 2-Methyl-4-amino-5-hydroxymethylpyrimidine diphosphate + ADP  (cytoplasm)
   Genes: 1248725.3.931_18.peg

6. thiazole phosphate synthesis
   ATP + L-cysteine + 1-deoxy-D-xylulose 5-phosphate + L-tyrosine -> 4-Hydroxy-benzyl alcohol + 4-Methyl-5-(2-phosphoethyl)-thiazole + L-alanine + AMP + Carbon dioxide + Water + proton + Diphosphate  (cytoplasm)
   Genes: (HPOK113_RS01195 or HPOK113_RS05150) and HPOK113_RS04205 and unknown genes

7. Thiamin Pyrophosphokinase (Ec 2.7.6.2)
   ATP + Thiamin -> AMP + proton + Thiamine diphosphate  (cytoplasm)
   Genes: HPOK113_RS06390

Subsystem: Thiamine metabolism